reduced_model_S23 (LewisLabUCSD/iCHO3K): genome-scale metabolic model of an organism or community that the file does not name
File reduced_model_S23.mat in the GitHub repository LewisLabUCSD/iCHO3K.

The model has 5464 reactions, 3637 metabolites and 2477 genes. Metabolites by compartment: cytosol 1258, mitochondrion 710, endoplasmic reticulum 422, extracellular space 409, peroxisome 375, lysosome 226, Golgi apparatus 160, nucleus 76, mitochondrial intermembrane space 1.

Subsystems (reactions, genes):
- FATTY ACID METABOLISM: 1427, 129
- TRANSPORT, EXTRACELLULAR: 940, 198
- TRANSPORT, MITOCHONDRIAL: 325, 80
- EXTRACELLULAR EXCHANGE: 227, 0
- CHOLESTEROL METABOLISM: 191, 34
- NUCLEOTIDE METABOLISM: 177, 162
- TRANSPORT, ENDOPLASMIC RETICULAR: 131, 41
- UNASSIGNED: 116, 560
- EXCHANGE/DEMAND/SINK: 108, 45
- KERATAN SULFATE METABOLISM: 75, 12
- BILE ACID SYNTHESIS: 75, 51
- GLYCEROPHOSPHOLIPID METABOLISM: 75, 120
- TRANSPORT, PEROXISOMAL: 71, 29
- TRANSPORT, LYSOSOMAL: 69, 14
- SPHINGOLIPID METABOLISM: 64, 106
- TRANSPORT, GOLGI APPARATUS: 54, 43
- INOSITOL PHOSPHATE METABOLISM: 54, 105
- GLYCOSPHINGOLIPID METABOLISM: 46, 61
- FOLATE METABOLISM: 46, 11
- EICOSANOID METABOLISM: 46, 45
- TRYPTOPHAN METABOLISM: 44, 47
- CHONDROITIN SULFATE DEGRADATION: 44, 13
- CHONDROITIN SYNTHESIS: 44, 40
- GLYCOLYSIS/GLUCONEOGENESIS: 43, 89
- TYROSINE METABOLISM: 42, 42
- TRANSPORT, NUCLEAR: 39, 3
- PYRIMIDINE METABOLISM: 34, 33
- PENTOSE PHOSPHATE PATHWAY: 33, 31
- UREA CYCLE: 33, 34
- PURINE METABOLISM: 32, 33
- NAD METABOLISM: 31, 49
- VALINE, LEUCINE, AND ISOLEUCINE METABOLISM: 31, 39
- N-GLYCAN METABOLISM: 29, 29
- STEROID METABOLISM: 28, 29
- ARGININE AND PROLINE METABOLISM: 27, 29
- O-GLYCAN SYNTHESIS: 27, 60
- HEPARAN SULFATE DEGRADATION: 27, 8
- AMINOSUGAR METABOLISM: 24, 25
- PYRUVATE METABOLISM: 23, 35
- GLYCINE, SERINE, ALANINE AND THREONINE METABOLISM: 22, 28
- CITRIC ACID CYCLE: 22, 28
- KERATAN SULFATE SYNTHESIS: 22, 22
- METHIONINE AND CYSTEINE METABOLISM: 21, 25
- PHOSPHATIDYLINOSITOL PHOSPHATE METABOLISM: 21, 25
- LYSINE METABOLISM: 20, 48
- UBIQUINONE AND OTHER TERPENOID-QUINONE SYNTHESIS: 19, 7
- FRUCTOSE AND MANNOSE METABOLISM: 19, 25
- COA METABOLISM: 19, 13
- ANDROGEN AND ESTROGEN SYNTHESIS AND METABOLISM: 19, 33
- TETRAHYDROBIOPTERIN METABOLISM: 15, 7
- PORPHYRIN METABOLISM: 14, 14
- VITAMIN A METABOLISM: 14, 27
- GLUTATHIONE METABOLISM: 13, 15
- ARACHIDONIC ACID METABOLISM: 13, 17
- GLYOXYLATE AND DICARBOXYLATE METABOLISM: 12, 30
- PHENYLALANINE METABOLISM: 12, 35
- VITAMIN B6 METABOLISM: 10, 5
- GLYCEROLIPID METABOLISM: 10, 20
- GALACTOSE METABOLISM: 10, 17
- ALANINE AND ASPARTATE METABOLISM: 9, 9
- BETA-ALANINE METABOLISM: 9, 23
- BLOOD GROUP SYNTHESIS: 9, 12
- PROPANOATE METABOLISM: 9, 17
- INTRACELLULAR DEMAND: 9, 0
- GLUTAMATE METABOLISM: 8, 11
- PROTEIN ASSEMBLY: 8, 21
- STARCH AND SUCROSE METABOLISM: 8, 8
- HISTIDINE METABOLISM: 7, 16
- TAURINE AND HYPOTAURINE METABOLISM: 7, 6
- CYTOCHROME METABOLISM: 7, 14
- BIOMASS: 6, 97
- SQUALENE AND CHOLESTEROL SYNTHESIS: 6, 7
- GLYCOSYLPHOSPHATIDYLINOSITOL-ANCHOR BIOSYNTHESIS: 6, 6
- C5-BRANCHED DIBASIC ACID METABOLISM: 6, 4
- ROS DETOXIFICATION: 6, 3
- PROTEIN DEGRADATION: 6, 1
- OXIDATIVE PHOSPHORYLATION: 5, 44
- THIAMINE METABOLISM: 5, 2
- BUTANOATE METABOLISM: 5, 10
- HYALURONAN METABOLISM: 5, 9
- INTRACELLULAR SOURCE/SINK: 5, 0
- SELENOAMINO ACID METABOLISM: 4, 3
- PROTEIN MODIFICATION: 3, 199
- NUCLEOTIDE SALVAGE PATHWAY: 3, 2
- CARNITINE SHUTTLE: 3, 2
- R GROUP SYNTHESIS: 3, 0
- D-ALANINE METABOLISM: 3, 3
- PENTOSE AND GLUCURONATE INTERCONVERSIONS: 2, 2
- GLYCAN AND GLYCOSAMINOGLYCAN METABOLISM: 2, 4
- VITAMIN B2 METABOLISM: 2, 2
- ASCORBATE AND ALDARATE METABOLISM: 2, 3
- VITAMIN D METABOLISM: 2, 3
- METHIONINE METABOLISM: 1, 3
- LIMONENE AND PINENE DEGRADATION: 1, 4
- AMINO ACID DERIVATIVE: 1, 3
- CYSTEINE METABOLISM: 1, 1
- FATTY ACID OXIDATION: 1, 3

Biomass reaction biomass function of CHO non-producing cell line: 29.8303 atp c10h12n5o13p3 [cytosol] + 29.8303 h2o [cytosol] + 0.0954 DNA [nucleus] + 0.025686 glycogen, structure 2 (glycogenin-1,6-{7[1,4-glc], 4[1,4-glc]}) [cytosol] + 4.8676 Biomass Protein [cytosol] + rna (biomass) [cytosol] + 0.195325 Biomass Lipids [cytosol] => 29.8303 proton [cytosol] + 29.8303 phosphate [cytosol] + 29.8303 adp c10h12n5o10p2 [cytosol]